Alanine and Aspartate Metabolism in an organism or community that the file does not name
Subsystem of TparvaMuguga (maureencarey/paradigm), a genome-scale metabolic model of an organism or community that the file does not name. It holds 3 reactions and 4 genes.
The model file names no subsystems; reactions are grouped by the subsystem or pathway that their identifiers have in BiGG, VMH, KEGG or MetaCyc, so a group may be only a fragment of its pathway.

1. Aspartate transaminase, EC 2.6.1.1
   2-Oxoglutarate + L-Aspartate -> L-Glutamate + Oxaloacetate  (cytosol)
   Genes: TP02_0046-t26_1-p1

2. Asparagine synthase (glutamine-hydrolysing), EC 6.3.5.4
   L-Aspartate + ATP + L-Glutamine + H2O -> AMP + L-Asparagine + L-Glutamate + H+ + Diphosphate  (cytosol)
   Genes: TP01_0405-t26_1-p1

3. Aspartyl-tRNA(Asn) amidotransferase, EC 6.3.5.6
   L-Aspartyl-tRNA(Asn) + ATP + L-Glutamine + H2O -> ADP + L-Asparaginyl-tRNA(Asn) + L-Glutamate + H+ + Phosphate  (cytosol)
   Genes: TP01_0031-t26_1-p1 and TP04_0894-t26_1-p1